EMBL GEMs Bacteroides ovatus ATCC 8483: Butanoate metabolism
Organism: Bacteroides ovatus ATCC 8483
3 reactions and 3 genes.
The model file names no subsystems; reactions are grouped by the subsystem or pathway that their identifiers have in BiGG, VMH, KEGG or MetaCyc, so a group may be only a fragment of its pathway.

1. Butyrate kinase (BUTKr), EC 2.7.2.7
   ATP + Butyrate (n-C4:0) => ADP + Butanoyl phosphate  (cytosol)
   Genes: buk

2. Phosphate butyryltransferase (PBUTT), EC 2.3.1.19
   Butanoyl-CoA + Phosphate <=> Coenzyme A + Butanoyl phosphate  (cytosol)
   Genes: Bovatus_RS13080

3. HCO3 equilibration reaction (HCO3E), EC 4.2.1.1
   CO2 + H2O <=> H+ + Bicarbonate  (cytosol)
   Genes: Bovatus_RS08600 (can also be spontaneous)